KBase model GCF_000166415.1: Thiamine metabolism
Organism: Halanaerobium hydrogeniformans
7 reactions and 6 genes.
The model file names no subsystems; reactions are grouped by the subsystem or pathway that their identifiers have in BiGG, VMH, KEGG or MetaCyc, so a group may be only a fragment of its pathway.

- ATP + Toxopyrimidine <-> ADP + H+ + 4-Amino-5-phosphomethyl-2-methylpyrimidine in the cytosol. ATP:4-amino-5-hydroxymethyl-2-methylpyrimidine 5-phosphotransferase (EC 2.7.1.49), encoded by HALSA_RS03610. KEGG R03471.
- ATP + H+ + 4-Amino-5-phosphomethyl-2-methylpyrimidine <-> ADP + 4-Amino-2-methyl-5-diphosphomethylpyrimidine in the cytosol. ATP:4-amino-2-methyl-5-phosphomethylpyrimidine phosphotransferase (EC 2.7.4.7), encoded by HALSA_RS03610. KEGG R04509.
- 4-Methyl-5--2-phosphoethyl-thiazole + 4-Amino-2-methyl-5-diphosphomethylpyrimidine <-> PPi + Thiamine phosphate in the cytosol. 2-methyl-4-amino-5-hydroxymethylpyrimidine-diphosphate:4-methyl-5-(2-phosphoethyl)-thiazole 2-methyl-4-aminopyridine-5-methenyltransferase (EC 2.5.1.3), encoded by HALSA_RS03615. KEGG R03223.
- ATP + H+ + Thiamine phosphate <-> ADP + TPP in the cytosol. ATP:thiamin-phosphate phosphotransferase (EC 2.7.4.16), encoded by HALSA_RS10270. KEGG R00617.
- ATP + Thiamin <-> AMP + TPP + H+ in the cytosol. ATP:thiamine diphosphotransferase (EC 2.7.6.2), encoded by HALSA_RS07985. KEGG R00619.
- Pyruvate + H+ + Glyceraldehyde3-phosphate -> CO2 + 1-deoxy-D-xylulose5-phosphate in the cytosol. 1-Deoxy-D-xylulose-5-phosphate pyruvate-lyase (carboxylating) (EC 2.2.1.7), encoded by HALSA_RS07015. KEGG R05636.
- ATP + 4-Methyl-5--2-hydroxyethyl-thiazole <-> ADP + H+ + 4-Methyl-5--2-phosphoethyl-thiazole in the cytosol. ATP:4-methyl-5-(2-hydroxyethyl)-thiazole 2-phosphotransferase (EC 2.7.1.50), encoded by HALSA_RS03620. KEGG R04448.